One subsystem of Path2Models BMID000000141395, a genome-scale metabolic model of Methylobacterium extorquens (strain PA1): 11 reactions and 16 genes.
The model assigns no subsystems; reactions are grouped by the KEGG pathway of their KEGG reaction, so a group may be only a fragment of its pathway. Arrows are two-way because the pipeline did not curate directions.

- 2 H(+) + 3 H2O + 3 NADP(+) + hydrogen selenide <-> 5 H(+) + selenous acid + 3 NADPH in the intracellular. Hydrogen selenide:NADP+ oxidoreductase (EC 1.8.1.2, 1.8.1.9), encoded by Mext_1092 or Mext_1181 or Mext_4364.
- H(+) + selenous acid + 4 glutathione <-> glutathione disulfide(2-) + 3 H2O + selenodiglutathione(2-) in the intracellular. R09367, no gene assigned.
- H(+) + L-alanine zwitterion + an oxidized electron acceptor + hydrogen selenide <-> AH2 + L-selenocysteine zwitterion in the intracellular. L-selenocysteine selenide-lyase (L-alanine-forming) (EC 4.4.1.16), encoded by Mext_1178 or Mext_3980 or MetaCyc_GI32_1209_MONOMER or MetaCyc_GI32_4035_MONOMER.
- H(+) + O-phosphonato-L-homoserine(2-) + L-selenocysteine zwitterion <-> H(+) + L-selenocystathionine + phosphate in the intracellular. O-phosphorylhomoserine:selenocysteine Se-(3-amino-3-carboxypropyl)transferase (EC 2.5.1.-, 2.5.1.48), encoded by Mext_2858.
- H(+) + L-selenocystathionine + succinate(2-) <-> L-selenocysteine zwitterion + O-succinyl-L-homoserinate(1-) in the intracellular. O4-succinyl-L-homoserine:L-selenocysteine Se-(3-amino-3-carboxypropyl)transferase (EC 2.5.1.48), encoded by Mext_2858.
- 2 H(+) + NH4(+) + pyruvate + selenohomocysteine <-> 2 H(+) + L-selenocystathionine + H2O in the intracellular. Selenocystathionine L-homocysteine-lyase (deaminating) (EC 4.4.1.8), encoded by Mext_4252 or MetaCyc_GI32_4309_MONOMER.
- 2 H(+) + selenic acid + ATP <-> 2 H(+) + diphosphate(3-) + adenosine 5'-phosphoselenate in the intracellular. ATP:selenate adenylyltransferase (EC 2.7.7.4), encoded by Mext_2232 or Mext_2233 or MetaCyc_GI32_2276_MONOMER or MetaCyc_GI32_2275_MONOMER.
- diphosphate(3-) + AMP + Sem-tRNA(Met) <-> L-selenomethionine + ATP + tRNA(Met) in the intracellular. Selenomethionine:tRNAMet ligase (AMP-forming) (EC 6.1.1.10), encoded by Mext_4187.
- 5 H(+) + L-selenomethionine + tetrahydropteroyltri-L-glutamate(4-) <-> 5 H(+) + selenohomocysteine + 5-methyltetrahydropteroyltri-L-glutamate(4-) in the intracellular. 5-methyltetrahydropteroyltri-L-glutamate:L-selenohomocysteine Se-methyltransferase (EC 2.1.1.13, 2.1.1.14), encoded by Mext_1601.
- H2O + Se-methyl-L-selenocysteine zwitterion <-> NH4(+) + pyruvate + methylselenol in the intracellular. Se-methyl-L-selenocysteine methaneselenol-lyase (deaminating; pyruvate-forming) (EC 4.4.1.16), encoded by Mext_1178 or Mext_3980.
- 2 H2O + 2 NADP(+) + methylselenol <-> 2 H(+) + Methylselenic acid + 2 NADPH in the intracellular. methaneselenol:NADP+ oxidoreductase (EC 1.8.1.9), encoded by Mext_1092 or Mext_1181 or Mext_4364.

Genes: Mext_1092, Mext_1181, Mext_4364, Mext_4187, Mext_2858, Mext_1178, Mext_3980, MetaCyc_GI32_1209_MONOMER, MetaCyc_GI32_4035_MONOMER, Mext_2232, Mext_2233, MetaCyc_GI32_2276_MONOMER, MetaCyc_GI32_2275_MONOMER, Mext_4252, MetaCyc_GI32_4309_MONOMER, Mext_1601

Subsystem: Selenocompound metabolism